# De Novo Triacylglycerol Biosynthesis TG(14:1(9Z)/18:1(9Z)/18:2(9Z,12Z)) (SMP0088504, PW089523)

Organism: Rattus norvegicus
Category: Metabolic

## Steps
1. NADH + Dihydroxyacetone phosphate + Hydrogen Ion => NAD + Glycerol 3-phosphate; catalyst: Glycerol-3-phosphate dehydrogenase [NAD(+)], cytoplasmic (Gpd1l)
2. Myristoleoyl-CoA + Glycerol 3-phosphate => Coenzyme A + LPA(14:1(9Z)/0:0); catalyst: Glycerol-3-phosphate acyltransferase 2, mitochondrial (Gpat2)
3. Transport: LPA(14:1(9Z)/0:0) [Mitochondrial Outer Membrane] => LPA(14:1(9Z)/0:0) [Endoplasmic Reticulum Membrane]
4. Oleoyl-CoA + LPA(14:1(9Z)/0:0) => Coenzyme A + PA(14:1(9Z)/18:1(9Z)); catalyst: 1-acylglycerol-3-phosphate O-acyltransferase 1
5. Water + PA(14:1(9Z)/18:1(9Z)) => DG(14:1(9Z)/18:1(9Z)/0:0) + Phosphate; catalyst: Lipin 2
6. Linoleoyl-CoA + DG(14:1(9Z)/18:1(9Z)/0:0) => Coenzyme A + TG(14:1(9Z)/18:1(9Z)/18:2(9Z,12Z)); catalyst: Diacylglycerol O-acyltransferase (Dgat1)

## Linked pathways
Glycolysis via Dihydroxyacetone phosphate

## Proteins
Glycerol-3-phosphate dehydrogenase [NAD(+)] (Gpd1l, D3ZAP9); Glycerol-3-phosphate acyltransferase 2, mitochondrial (Gpat2, D3ZI76); 1-acylglycerol-3-phosphate O-acyltransferase 1; Lipin 2; Diacylglycerol O-acyltransferase 1 (Dgat1, Q9ERM3)

## Metabolites
Coenzyme A; DG(14:1(9Z)/18:1(9Z)/0:0); Dihydroxyacetone phosphate; Glycerol 3-phosphate; Hydrogen Ion; LPA(14:1(9Z)/0:0); Linoleoyl-CoA; Myristoleoyl-CoA; NAD; NADH; Oleoyl-CoA; PA(14:1(9Z)/18:1(9Z)); Phosphate; TG(14:1(9Z)/18:1(9Z)/18:2(9Z,12Z)); Water

## Description
A triglyceride (TG, triacylglycerol, TAG, or triacylglyceride) is an ester derived from glycerol and three fatty acids. Triglycerides are the main constituents of body fat in humans and other animals, as well as vegetable fat. They are also present in the blood to enable the bidirectional transference of adipose fat and blood glucose from the liver, and are a major component of human skin oils (Wikipedia). De novo biosynthesis of triglycerides is also known as the phosphatidic acid pathway, and it is mainly associated with the liver and adipose tissue. All membrane-localized enzymes are coloured dark green in the image. First, dihydroxyacetone phosphate (or glycerone phosphate) from glycolysis is used by the cytosolic enzyme glycerol-3-phosphate dehydrogenase [NAD(+)] to synthesize sn-glycerol 3-phosphate. Second, the mitochondrial outer membrane enzyme glycerol-3-phosphate acyltransferase esterifies an acyl-group to the sn-1 position of sn-glycerol 3-phosphate to form 1-acyl-sn-glycerol 3-phosphate (lysophosphatidic acid or LPA). The next three steps are localized to the endoplasmic reticulum membrane. The enzyme 1-acyl-sn-glycerol-3-phosphate acyltransferase converts LPA into phosphatidic acid (1,2-diacyl-sn-glycerol 3-phosphate) by esterifying an acyl-group to the sn-2 position of the glycerol backbone. Next, magnesium-dependent phosphatidate phosphatase catalyzes the conversion of phosphatidic acid into diacylglycerol. Last, the enzyme diacylglycerol O-acyltransferase synthesizes triacylglycerol from diacylglycerol and a fatty acyl-CoA.